Folate metabolism in Helicobacter pylori GAM260BSi
Subsystem of AGORA2 Helicobacter pylori GAM260BSi, a genome-scale metabolic model of Helicobacter pylori GAM260BSi, version 2.01. It holds 25 reactions and 20 genes.
Reactions are grouped by the subsystem they have in other AGORA2 strains.

- chorismate + L-glutamine -> 4-amino-4-deoxychorismate + L-glutamate in the cytoplasm. 4-amino-4-deoxychorismate synthase (EC 2.6.1.85), encoded by 1159046.3.1008_21.peg or 1159046.3.1211_22.peg.
- 4-amino-4-deoxychorismate -> 4-Aminobenzoate + H+ + Pyruvate in the cytoplasm. 4-aminobenzoate synthase (EC 4.1.3.38), encoded by 1159046.3.1211_22.peg.
- 2-Amino-4-hydroxy-6-hydroxymethyl-7,8-dihydropteridine + 4-Aminobenzoate -> Dihydropteroate + H2O in the cytoplasm. dihydropteroate synthase (EC 2.5.1.15), encoded by WP_001954248.1 or HMPREF1418_RS03680 or WP_001954811.1.
- ATP + Dihydropteroate + L-glutamate -> ADP + 7,8-Dihydrofolate + H+ + phosphate in the cytoplasm. dihydrofolate synthase (EC 6.3.2.12), encoded by 1159046.3.77_11_19.peg.
- 7,8-Dihydrofolate + NADP+ <-> Folate + NADPH in the cytoplasm. dihydrofolate reductase (EC 1.5.1.3), encoded by HMPREF1418_RS03680.
- 7,8-Dihydrofolate + H+ + NADPH <-> NADP+ + 5,6,7,8-Tetrahydrofolate in the cytoplasm. Dihydrofolate Reductase (EC 1.5.1.3), encoded by 1159046.3.1110_13.peg.
- 5-formyltetrahydrofolate(2-) + L-glutamate <-> H+ + N-Formyl-L-glutamate + 5,6,7,8-Tetrahydrofolate in the cytoplasm. 5-Formyltetrahydrofolate:L-glutamate N-formiminotransferase, encoded by HMPREF1418_RS06565 or WP_001954749.1.
- ATP + L-glutamate + 5,6,7,8-Tetrahydrofolate -> ADP + H+ + phosphate + Tetrahydrofolyl-[Glu](2) in the cytoplasm. TetrahydrofolateL-glutamate gamma-ligase (ADP-forming) (EC 6.3.2.17), encoded by 1159046.3.77_11_19.peg.
- 5-Formiminotetrahydrofolate + L-glutamate <-> N-Formimidoyl-L-glutamate + H+ + 5,6,7,8-Tetrahydrofolate in the cytoplasm. Glutamate formiminotransferase (EC 2.1.2.5) @ Glutamate formyltransferase, encoded by WP_001954749.1 or HMPREF1418_RS06565.
- 2-Amino-4-hydroxy-6-hydroxymethyl-7,8-dihydropteridine diphosphate + 4-Aminobenzoate -> Dihydropteroate + Diphosphate in the cytoplasm. dihydropteroate synthase (EC 2.5.1.15), encoded by 1159046.3.1110_13.peg.
- 10-Formyltetrahydrofolate + ATP + 4 L-glutamate -> 10-formyltetrahydrofolate-[Glu](5) + ADP + 3 H2O + H+ + phosphate in the cytoplasm. Folylpolyglutamate Synthetase (10Fthf) (EC 6.3.2.17), encoded by HMPREF1418_RS02630 and HMPREF1418_RS02630.
- meso-2,6-Diaminoheptanedioate + H2O + NADP+ <-> H+ + L-2-Amino-6-oxopimelate + NADPH + Ammonium in the cytoplasm. Meso-diaminopimelate D-dehydrogenase (EC 1.4.1.16), encoded by 1159046.3.1208.peg.
- 7,8-dihydroneopterin 3-triphosphate(4-) + H2O -> Dihydroneopterin monophosphate + H+ + Diphosphate in the cytoplasm. Dihydroneopterin triphosphate pyrophosphatase (EC 3.6.1.-), no gene assigned.
- Dihydroneopterin monophosphate + H2O -> Dihydroneopterin + phosphate in the cytoplasm. Dihydroneopterin monophosphate dephosphorylase (EC 3.6.1.-), no gene assigned.
- Dihydroneopterin -> 2-Amino-4-hydroxy-6-hydroxymethyl-7,8-dihydropteridine + glycolaldehyde in the cytoplasm. dihydroneopterin aldolase (EC 4.1.2.25), encoded by 1159046.3.22_7.peg or 1159046.3.307_7.peg.
- 2-Amino-4-hydroxy-6-hydroxymethyl-7,8-dihydropteridine + ATP -> 2-Amino-4-hydroxy-6-hydroxymethyl-7,8-dihydropteridine diphosphate + AMP + H+ in the cytoplasm. 2-amino-4-hydroxy-6-hydroxymethyldihydropteridine diphosphokinase (EC 2.7.6.3), encoded by 1159046.3.1327.peg.
- 5-formyltetrahydrofolate(2-) + ATP -> ADP + 5,10-Methenyltetrahydrofolate + phosphate in the cytoplasm. 5-Formethyltetrahydrofolate Cyclo-Ligase (EC 6.3.3.2), encoded by WP_001955027.1 or HMPREF1418_RS08095.
- H2O + 5,10-Methenyltetrahydrofolate <-> 10-Formyltetrahydrofolate + H+ in the cytoplasm. Methenyltetrahydrofolate Cyclohydrolase (EC 3.5.4.9), encoded by HMPREF1418_RS07575 and HMPREF1418_RS07575.
- 10-Formyltetrahydrofolate + H2O -> Formate + H+ + 5,6,7,8-Tetrahydrofolate in the cytoplasm. formyltetrahydrofolate deformylase (EC 3.5.1.10), encoded by WP_025450264.1 or HMPREF1418_RS09075.
- 5,10-Methylenetetrahydrofolate + NADP+ <-> 5,10-Methenyltetrahydrofolate + NADPH in the cytoplasm. Methylenetetrahydrofolate Dehydrogenase (NADP) (EC 1.5.1.5), encoded by HMPREF1418_RS07575 and HMPREF1418_RS07575.
- GTP + H2O -> Formamidopyrimidine nucleoside triphosphate in the cytoplasm. GTP 7, 8-8, 9-Dihydrolase (EC 3.5.4.16), encoded by HMPREF1418_RS07505.
- Formamidopyrimidine nucleoside triphosphate + H2O -> 2,5-Diaminopyrimidine nucleoside triphosphate + Formate + H+ in the cytoplasm. Formamidopyrimidine Nucleoside Triphosphate 7, 8-8, 9-Dihydrolase (EC 3.5.4.16), encoded by HMPREF1418_RS07505.
- 2,5-Diaminopyrimidine nucleoside triphosphate -> 2,5-Diamino-6-(5-triphosphoryl-3,4-trihydroxy-2-oxopentyl)- amino-4-oxopyrimidine in the cytoplasm. GTP 7, 8-8, 9-Dihydrolase (EC 3.5.4.16), encoded by HMPREF1418_RS07505.
- 7,8-dihydroneopterin 3-triphosphate(4-) + H2O -> 2,5-Diamino-6-(5-triphosphoryl-3,4-trihydroxy-2-oxopentyl)- amino-4-oxopyrimidine in the cytoplasm. 2-Amino-4-Hydroxy-6- (Erythro-1, 2, 3-Trihydroxypropyl) Dihydropteridine Triphosphate 7, 8-8, 9-Dihydrolase (EC 3.5.4.16), encoded by HMPREF1418_RS07505.
- 5-Methyltetrahydrofolate + NAD+ <-> 2 H+ + 5,10-Methylenetetrahydrofolate + NADH in the cytoplasm. 5-Methyltetrahydrofolate:NAD+ Oxidoreductase / Ec:1.5.1.20, no gene assigned.